modelPP_Amylase (edkerk/pcSecYeastSpecies): Exchange and demand reactions (part 4 of 4)
Organism: Komagataella phaffii GS115
4392 reactions.

Boundary reactions, cytoplasm, closed by default: PAS_chr3_0054_misfolding; PAS_chr3_0091_misfolding; PAS_chr3_0117_misfolding; PAS_chr3_0194_misfolding; PAS_chr3_0202_misfolding; PAS_chr3_0223_misfolding; PAS_chr3_0335_misfolding; PAS_chr3_0432_misfolding; PAS_chr3_0450_misfolding; PAS_chr3_0457_misfolding; PAS_chr3_0549_misfolding; PAS_chr3_0596_misfolding; PAS_chr3_0672_misfolding; PAS_chr3_0699_misfolding; PAS_chr3_0710_misfolding; PAS_chr3_0748_misfolding; PAS_chr3_0762_misfolding; PAS_chr3_0776_misfolding; PAS_chr3_0898_misfolding; PAS_chr3_1057_misfolding; PAS_chr3_1069_misfolding; PAS_chr3_1083_misfolding; PAS_chr3_1176_misfolding; PAS_chr3_1200_misfolding; PAS_chr4_0041_misfolding; PAS_chr4_0066_misfolding; PAS_chr4_0082_misfolding; PAS_chr4_0094_misfolding; PAS_chr4_0107_misfolding; PAS_chr4_0131_misfolding; PAS_chr4_0139_misfolding; PAS_chr4_0180_misfolding; PAS_chr4_0201_misfolding; PAS_chr4_0208_misfolding; PAS_chr4_0211_misfolding; PAS_chr4_0246_misfolding; PAS_chr4_0267_misfolding; PAS_chr4_0292_misfolding; PAS_chr4_0348_misfolding; PAS_chr4_0374_misfolding; PAS_chr4_0394_misfolding; PAS_chr4_0402_misfolding; PAS_chr4_0412_misfolding; PAS_chr4_0413_misfolding; PAS_chr4_0414_misfolding; PAS_chr4_0456_misfolding; PAS_chr4_0506_misfolding; PAS_chr4_0524_misfolding; PAS_chr4_0528_misfolding; PAS_chr4_0668_misfolding; PAS_chr4_0669_misfolding; PAS_chr4_0776_misfolding; PAS_chr4_0808_misfolding; PAS_chr4_0814_misfolding; PAS_chr4_0982_misfolding.

Boundary reactions, mitochondrion, closed by default: PAS_FragB_0009_misfolding; PAS_FragB_0042_misfolding; PAS_FragB_0053_misfolding; PAS_chr1-1_0047_misfolding; PAS_chr1-1_0050_misfolding; PAS_chr1-1_0124_misfolding; PAS_chr1-1_0129_misfolding; PAS_chr1-1_0169_misfolding; PAS_chr1-1_0191_misfolding; PAS_chr1-1_0200_misfolding; PAS_chr1-1_0202_misfolding; PAS_chr1-1_0212_misfolding; PAS_chr1-1_0233_misfolding; PAS_chr1-1_0241_misfolding; PAS_chr1-1_0243_misfolding; PAS_chr1-1_0315_misfolding; PAS_chr1-1_0322_misfolding; PAS_chr1-1_0392_misfolding; PAS_chr1-1_0432_misfolding; PAS_chr1-1_0475_misfolding; PAS_chr1-1_0484_misfolding; PAS_chr1-3_0024_misfolding; PAS_chr1-3_0052_misfolding; PAS_chr1-3_0070_misfolding; PAS_chr1-3_0094_misfolding; PAS_chr1-3_0104_misfolding; PAS_chr1-3_0185_misfolding; PAS_chr1-3_0190_misfolding; PAS_chr1-3_0194_misfolding; PAS_chr1-3_0210_misfolding; PAS_chr1-3_0220_misfolding; PAS_chr1-3_0238_misfolding; PAS_chr1-3_0244_misfolding; PAS_chr1-3_0250_misfolding; PAS_chr1-3_0269_misfolding; PAS_chr1-3_0271_misfolding; PAS_chr1-4_0019_misfolding; PAS_chr1-4_0039_misfolding; PAS_chr1-4_0058_misfolding; PAS_chr1-4_0071_misfolding; PAS_chr1-4_0104_misfolding; PAS_chr1-4_0124_misfolding; PAS_chr1-4_0207_misfolding; PAS_chr1-4_0215_misfolding; PAS_chr1-4_0243_misfolding; PAS_chr1-4_0254_misfolding; PAS_chr1-4_0299_misfolding; PAS_chr1-4_0313_misfolding; PAS_chr1-4_0371_misfolding; PAS_chr1-4_0420_misfolding; PAS_chr1-4_0423_misfolding; PAS_chr1-4_0425_misfolding; PAS_chr1-4_0445_misfolding; PAS_chr1-4_0458_misfolding; PAS_chr1-4_0465_misfolding; PAS_chr1-4_0468_misfolding; PAS_chr1-4_0487_misfolding; PAS_chr1-4_0514_misfolding; PAS_chr1-4_0558_misfolding; PAS_chr1-4_0575_misfolding; PAS_chr1-4_0593_misfolding; PAS_chr1-4_0615_misfolding; PAS_chr1-4_0632_misfolding; PAS_chr1-4_0675_misfolding; PAS_chr2-1_0089_misfolding; PAS_chr2-1_0090_misfolding; PAS_chr2-1_0111_misfolding; PAS_chr2-1_0120_misfolding; PAS_chr2-1_0123_misfolding; PAS_chr2-1_0166_misfolding; PAS_chr2-1_0168_misfolding; PAS_chr2-1_0197_misfolding; PAS_chr2-1_0226_misfolding; PAS_chr2-1_0230_misfolding; PAS_chr2-1_0238_misfolding; PAS_chr2-1_0344_misfolding; PAS_chr2-1_0359_misfolding; PAS_chr2-1_0363_misfolding; PAS_chr2-1_0383_misfolding; PAS_chr2-1_0396_misfolding; PAS_chr2-1_0400_misfolding; PAS_chr2-1_0456_misfolding; PAS_chr2-1_0530_misfolding; PAS_chr2-1_0673_misfolding; PAS_chr2-1_0698_misfolding; PAS_chr2-1_0716_misfolding; PAS_chr2-1_0760_misfolding; PAS_chr2-1_0763_misfolding; PAS_chr2-1_0786_misfolding; PAS_chr2-1_0853_misfolding; PAS_chr2-1_0856_misfolding; PAS_chr2-1_0862_misfolding; PAS_chr2-1_0864_misfolding; PAS_chr2-2_0111_misfolding; PAS_chr2-2_0119_misfolding; PAS_chr2-2_0127_misfolding; PAS_chr2-2_0165_misfolding; PAS_chr2-2_0168_misfolding; PAS_chr2-2_0209_misfolding; PAS_chr2-2_0235_misfolding; PAS_chr2-2_0245_misfolding; PAS_chr2-2_0278_misfolding; PAS_chr2-2_0283_misfolding; PAS_chr2-2_0294_misfolding; PAS_chr2-2_0303_misfolding; PAS_chr2-2_0366_misfolding; PAS_chr2-2_0380_misfolding; PAS_chr2-2_0407_misfolding; PAS_chr2-2_0462_misfolding; PAS_chr2-2_0492_misfolding; PAS_chr2-2_0496_misfolding; PAS_chr3_0037_misfolding; PAS_chr3_0058_misfolding; PAS_chr3_0059_misfolding; PAS_chr3_0069_misfolding; PAS_chr3_0100_misfolding; PAS_chr3_0104_misfolding; PAS_chr3_0169_misfolding; PAS_chr3_0176_misfolding; PAS_chr3_0181_misfolding; PAS_chr3_0255_misfolding; PAS_chr3_0264_misfolding; PAS_chr3_0365_misfolding; PAS_chr3_0402_misfolding; PAS_chr3_0408_misfolding; PAS_chr3_0424_misfolding; PAS_chr3_0429_misfolding; PAS_chr3_0434_misfolding; PAS_chr3_0460_misfolding; PAS_chr3_0462_misfolding; PAS_chr3_0482_misfolding; PAS_chr3_0570_misfolding; PAS_chr3_0576_misfolding; PAS_chr3_0585_misfolding; PAS_chr3_0615_misfolding; PAS_chr3_0619_misfolding; PAS_chr3_0623_misfolding; PAS_chr3_0631_misfolding; PAS_chr3_0647_misfolding; PAS_chr3_0659_misfolding; PAS_chr3_0703_misfolding; PAS_chr3_0799_misfolding; PAS_chr3_0808_misfolding; PAS_chr3_0819_misfolding; PAS_chr3_0824_misfolding; PAS_chr3_0831_misfolding; PAS_chr3_0845_misfolding; PAS_chr3_0906_misfolding; PAS_chr3_0937_misfolding; PAS_chr3_1012_misfolding.

Boundary reactions, mitochondrion, closed by default: PAS_chr3_1021_misfolding; PAS_chr3_1110_misfolding; PAS_chr3_1111_misfolding; PAS_chr3_1119_misfolding; PAS_chr3_1132_misfolding; PAS_chr3_1188_misfolding; PAS_chr3_1199_misfolding; PAS_chr4_0018_misfolding; PAS_chr4_0101_misfolding; PAS_chr4_0120_misfolding; PAS_chr4_0122_misfolding; PAS_chr4_0138_misfolding; PAS_chr4_0142_misfolding; PAS_chr4_0210_misfolding; PAS_chr4_0213_misfolding; PAS_chr4_0228_misfolding; PAS_chr4_0245_misfolding; PAS_chr4_0248_misfolding; PAS_chr4_0272_misfolding; PAS_chr4_0311_misfolding; PAS_chr4_0416_misfolding; PAS_chr4_0449_misfolding; PAS_chr4_0477_misfolding; PAS_chr4_0511_misfolding; PAS_chr4_0535_misfolding; PAS_chr4_0580_misfolding; PAS_chr4_0587_misfolding; PAS_chr4_0592_misfolding; PAS_chr4_0645_misfolding; PAS_chr4_0688_misfolding; PAS_chr4_0691_misfolding; PAS_chr4_0705_misfolding; PAS_chr4_0733_misfolding; PAS_chr4_0744_misfolding; PAS_chr4_0788_misfolding; PAS_chr4_0795_misfolding; PAS_chr4_0819_misfolding; PAS_chr4_0892_misfolding; PAS_chr4_0960_misfolding; PAS_chr1-4_0091_misfolding; PAS_chr3_0681_misfolding.

Boundary reactions, nucleus, leaves the system: PAS_FragB_0019_misfolding; PAS_chr1-1_0155_misfolding; PAS_chr1-1_0259_misfolding; PAS_chr1-3_0083_misfolding; PAS_chr1-4_0212_misfolding; PAS_chr1-4_0247_misfolding; PAS_chr1-4_0287_misfolding; PAS_chr1-4_0324_misfolding; PAS_chr1-4_0359_misfolding; PAS_chr1-4_0421_misfolding; PAS_chr1-4_0645_misfolding; PAS_chr1-4_0703_misfolding; PAS_chr2-1_0100_misfolding; PAS_chr2-1_0125_misfolding; PAS_chr2-1_0163_misfolding; PAS_chr2-1_0395_misfolding; PAS_chr2-1_0500_misfolding; PAS_chr2-1_0506_misfolding; PAS_chr2-1_0512_misfolding; PAS_chr2-1_0520_misfolding; PAS_chr2-1_0554_misfolding; PAS_chr2-1_0694_misfolding; PAS_chr2-1_0697_misfolding; PAS_chr2-1_0868_misfolding; PAS_chr2-2_0104_misfolding; PAS_chr2-2_0149_misfolding; PAS_chr2-2_0349_misfolding; PAS_chr2-2_0387_misfolding; PAS_chr2-2_0401_misfolding; PAS_chr2-2_0431_misfolding; PAS_chr2-2_0434_misfolding; PAS_chr2-2_0494_misfolding; PAS_chr3_0157_misfolding; PAS_chr3_0244_misfolding; PAS_chr3_0568_misfolding; PAS_chr3_0574_misfolding; PAS_chr3_0651_misfolding; PAS_chr3_0707_misfolding; PAS_chr3_0765_misfolding; PAS_chr3_0942_misfolding; PAS_chr3_1088_misfolding; PAS_chr3_1133_misfolding; PAS_chr4_0178_misfolding; PAS_chr4_0229_misfolding; PAS_chr4_0239_misfolding; PAS_chr4_0269_misfolding; PAS_chr4_0302_misfolding; PAS_chr4_0323_misfolding; PAS_chr4_0419_misfolding; PAS_chr4_0697_misfolding; PAS_chr4_0735_misfolding; PAS_chr4_0906_misfolding; AT250_GQ_6801396_misfolding; PAS_chr2-2_0445_misfolding; PAS_chr3_0538_misfolding; PAS_c121_0005_misfolding; PAS_chr1-1_0004_misfolding; PAS_chr1-1_0022_misfolding; PAS_chr1-1_0046_misfolding; PAS_chr1-1_0058_misfolding; PAS_chr1-1_0061_misfolding; PAS_chr1-1_0065_misfolding; PAS_chr1-1_0088_misfolding; PAS_chr1-1_0179_misfolding; PAS_chr1-1_0187_misfolding; PAS_chr1-1_0291_misfolding; PAS_chr1-1_0292_misfolding; PAS_chr1-1_0331_misfolding; PAS_chr1-1_0335_misfolding; PAS_chr1-1_0349_misfolding; PAS_chr1-1_0377_misfolding; PAS_chr1-1_0414_misfolding; PAS_chr1-1_0443_misfolding; PAS_chr1-3_0056_misfolding; PAS_chr1-3_0110_misfolding; PAS_chr1-3_0112_misfolding; PAS_chr1-3_0123_misfolding; PAS_chr1-3_0188_misfolding; PAS_chr1-3_0228_misfolding; PAS_chr1-3_0272_misfolding; PAS_chr1-4_0211_misfolding; PAS_chr1-4_0276_misfolding; PAS_chr1-4_0277_misfolding; PAS_chr1-4_0285_misfolding; PAS_chr1-4_0311_misfolding; PAS_chr1-4_0319_misfolding; PAS_chr1-4_0356_misfolding; PAS_chr1-4_0403_misfolding; PAS_chr1-4_0493_misfolding; PAS_chr1-4_0539_misfolding; PAS_chr1-4_0592_misfolding; PAS_chr1-4_0640_misfolding; PAS_chr1-4_0642_misfolding; PAS_chr1-4_0664_misfolding; PAS_chr2-1_0030_misfolding; PAS_chr2-1_0234_misfolding; PAS_chr2-1_0245_misfolding; PAS_chr2-1_0378_misfolding; PAS_chr2-1_0481_misfolding; PAS_chr2-1_0592_misfolding; PAS_chr2-1_0606_misfolding; PAS_chr2-1_0655_misfolding; PAS_chr2-1_0680_misfolding; PAS_chr2-1_0709_misfolding; PAS_chr2-1_0725_misfolding; PAS_chr2-1_0781_misfolding; PAS_chr2-1_0861_misfolding; PAS_chr2-1_0863_misfolding; PAS_chr2-2_0045_misfolding; PAS_chr2-2_0055_misfolding; PAS_chr2-2_0099_misfolding; PAS_chr2-2_0129_misfolding; PAS_chr2-2_0130_misfolding; PAS_chr2-2_0196_misfolding; PAS_chr2-2_0242_misfolding; PAS_chr2-2_0379_misfolding; PAS_chr3_0065_misfolding; PAS_chr3_0094_misfolding; PAS_chr3_0110_misfolding; PAS_chr3_0131_misfolding; PAS_chr3_0160_misfolding; PAS_chr3_0207_misfolding; PAS_chr3_0212_misfolding; PAS_chr3_0240_misfolding; PAS_chr3_0268_misfolding; PAS_chr3_0344_misfolding; PAS_chr3_0573_misfolding; PAS_chr3_0683_misfolding; PAS_chr3_0684_misfolding; PAS_chr3_0722_misfolding; PAS_chr3_0738_misfolding; PAS_chr3_0757_misfolding; PAS_chr3_0782_misfolding; PAS_chr3_0785_misfolding; PAS_chr3_0818_misfolding; PAS_chr3_0846_misfolding; PAS_chr3_0903_misfolding; PAS_chr3_0991_misfolding; PAS_chr3_1036_misfolding; PAS_chr3_1041_misfolding; PAS_chr3_1103_misfolding; PAS_chr3_1118_misfolding; PAS_chr3_1129_misfolding; PAS_chr4_0030_misfolding; PAS_chr4_0105_misfolding; PAS_chr4_0185_misfolding; PAS_chr4_0231_misfolding; PAS_chr4_0258_misfolding; PAS_chr4_0278_misfolding; PAS_chr4_0299_misfolding.

Boundary reactions, nucleus, leaves the system: PAS_chr4_0423_misfolding; PAS_chr4_0464_misfolding; PAS_chr4_0512_misfolding; PAS_chr4_0547_misfolding; PAS_chr4_0661_misfolding; PAS_chr4_0667_misfolding; PAS_chr4_0701_misfolding; PAS_chr4_0716_misfolding; PAS_chr4_0717_misfolding; PAS_chr4_0728_misfolding; PAS_chr4_0742_misfolding; PAS_chr4_0750_misfolding; PAS_chr4_0761_misfolding; PAS_chr4_0803_misfolding; PAS_chr4_0831_misfolding; PAS_chr4_0872_misfolding; PAS_chr4_0901_misfolding; PAS_chr4_0930_misfolding; PAS_chr4_0952_misfolding; PAS_chr4_0966_misfolding.

Boundary reactions, endoplasmic reticulum, leaves the system: PAS_FragB_0040_OG_M1_M9_misfolding_acc; PAS_c034_0024_misfolding_acc; PAS_c034_0025_misfolding_acc; PAS_c034_0037_M9_misfolding_acc; PAS_c121_0002_M9_misfolding_acc; PAS_chr1-1_0002_misfolding_acc; PAS_chr1-1_0009_M9_misfolding_acc; PAS_chr1-1_0013_misfolding_acc; PAS_chr1-1_0028_misfolding_acc; PAS_chr1-1_0030_M9_misfolding_acc; PAS_chr1-1_0044_OG_M1_M9_misfolding_acc; PAS_chr1-1_0063_misfolding_acc; PAS_chr1-1_0069_OG_M1_M9_misfolding_acc; PAS_chr1-1_0081_misfolding_acc; PAS_chr1-1_0103_OG_M1_M9_misfolding_acc; PAS_chr1-1_0117_misfolding_acc; PAS_chr1-1_0127_M9_misfolding_acc; PAS_chr1-1_0158_misfolding_acc; PAS_chr1-1_0172_DSB_misfolding_acc; PAS_chr1-1_0203_M9_misfolding_acc; PAS_chr1-1_0215_misfolding_acc; PAS_chr1-1_0220_OG_M1_M9_misfolding_acc; PAS_chr1-1_0286_misfolding_acc; PAS_chr1-1_0287_M9_misfolding_acc; PAS_chr1-1_0341_M9_misfolding_acc; PAS_chr1-1_0354_misfolding_acc; PAS_chr1-1_0358_misfolding_acc; PAS_chr1-1_0391_misfolding_acc; PAS_chr1-1_0393_misfolding_acc; PAS_chr1-1_0395_M9_misfolding_acc; PAS_chr1-1_0401_misfolding_acc; PAS_chr1-1_0411_misfolding_acc; PAS_chr1-1_0418_M9_misfolding_acc; PAS_chr1-1_0420_M9_misfolding_acc; PAS_chr1-1_0428_M9_misfolding_acc; PAS_chr1-1_0447_DSB_OG_M1_M9_misfolding_acc; PAS_chr1-1_0459_GPI_G6_misfolding_acc; PAS_chr1-1_0498_OG_M1_misfolding_acc; PAS_chr1-3_0066_M9_misfolding_acc; PAS_chr1-3_0081_misfolding_acc; PAS_chr1-3_0117_misfolding_acc; PAS_chr1-3_0138_M9_misfolding_acc; PAS_chr1-3_0153_M9_misfolding_acc; PAS_chr1-3_0156_OG_M1_M9_misfolding_acc; PAS_chr1-3_0212_OG_M1_misfolding_acc; PAS_chr1-3_0218_misfolding_acc; PAS_chr1-3_0225_OG_M1_M9_misfolding_acc; PAS_chr1-3_0226_GPI_G6_M9_misfolding_acc; PAS_chr1-3_0235_misfolding_acc; PAS_chr1-3_0248_misfolding_acc; PAS_chr1-3_0251_misfolding_acc; PAS_chr1-3_0273_misfolding_acc; PAS_chr1-4_0017_OG_M1_M9_misfolding_acc; PAS_chr1-4_0050_M9_misfolding_acc; PAS_chr1-4_0064_GPI_G6_M9_misfolding_acc; PAS_chr1-4_0080_M9_misfolding_acc; PAS_chr1-4_0090_OG_M1_M9_misfolding_acc; PAS_chr1-4_0093_M9_misfolding_acc; PAS_chr1-4_0149_OG_M1_misfolding_acc; PAS_chr1-4_0187_misfolding_acc; PAS_chr1-4_0194_M9_misfolding_acc; PAS_chr1-4_0233_M9_misfolding_acc; PAS_chr1-4_0274_OG_M1_M9_misfolding_acc; PAS_chr1-4_0325_misfolding_acc; PAS_chr1-4_0367_misfolding_acc; PAS_chr1-4_0381_OG_M1_M9_misfolding_acc; PAS_chr1-4_0394_OG_M1_M9_misfolding_acc; PAS_chr1-4_0417_M9_misfolding_acc; PAS_chr1-4_0426_M9_misfolding_acc; PAS_chr1-4_0441_M9_misfolding_acc; PAS_chr1-4_0448_misfolding_acc; PAS_chr1-4_0470_misfolding_acc; PAS_chr1-4_0475_misfolding_acc; PAS_chr1-4_0479_misfolding_acc; PAS_chr1-4_0601_M9_misfolding_acc; PAS_chr1-4_0617_M9_misfolding_acc; PAS_chr1-4_0619_M9_misfolding_acc; PAS_chr1-4_0673_misfolding_acc; PAS_chr1-4_0685_M9_misfolding_acc; PAS_chr1-4_0696_M9_misfolding_acc; PAS_chr2-1_0049_M9_misfolding_acc; PAS_chr2-1_0055_OG_M1_misfolding_acc; PAS_chr2-1_0057_M9_misfolding_acc; PAS_chr2-1_0065_M9_misfolding_acc; PAS_chr2-1_0072_misfolding_acc; PAS_chr2-1_0103_DSB_M9_misfolding_acc; PAS_chr2-1_0129_OG_M1_misfolding_acc; PAS_chr2-1_0140_OG_M1_misfolding_acc; PAS_chr2-1_0199_misfolding_acc; PAS_chr2-1_0212_M9_misfolding_acc; PAS_chr2-1_0235_M9_misfolding_acc; PAS_chr2-1_0256_M9_misfolding_acc; PAS_chr2-1_0257_GPI_G6_OG_M1_M9_misfolding_acc; PAS_chr2-1_0263_M9_misfolding_acc; PAS_chr2-1_0279_misfolding_acc; PAS_chr2-1_0280_OG_M1_M9_misfolding_acc; PAS_chr2-1_0303_misfolding_acc; PAS_chr2-1_0307_M9_misfolding_acc; PAS_chr2-1_0409_misfolding_acc; PAS_chr2-1_0419_OG_M1_M9_misfolding_acc; PAS_chr2-1_0423_misfolding_acc; PAS_chr2-1_0454_misfolding_acc; PAS_chr2-1_0466_M9_misfolding_acc; PAS_chr2-1_0489_OG_M1_M9_misfolding_acc; PAS_chr2-1_0498_M9_misfolding_acc; PAS_chr2-1_0549_M9_misfolding_acc; PAS_chr2-1_0580_M9_misfolding_acc; PAS_chr2-1_0659_M9_misfolding_acc; PAS_chr2-1_0661_misfolding_acc; PAS_chr2-1_0687_M9_misfolding_acc; PAS_chr2-1_0692_M9_misfolding_acc; PAS_chr2-1_0695_M9_misfolding_acc; PAS_chr2-1_0727_M9_misfolding_acc; PAS_chr2-1_0739_M9_misfolding_acc; PAS_chr2-1_0751_M9_misfolding_acc; PAS_chr2-1_0753_DSB_M9_misfolding_acc; PAS_chr2-1_0759_M9_misfolding_acc; PAS_chr2-1_0778_M9_misfolding_acc; PAS_chr2-1_0787_OG_M1_M9_misfolding_acc; PAS_chr2-1_0794_DSB_misfolding_acc; PAS_chr2-1_0807_M9_misfolding_acc; PAS_chr2-1_0850_DSB_misfolding_acc; PAS_chr2-1_0878_M9_misfolding_acc; PAS_chr2-2_0009_misfolding_acc; PAS_chr2-2_0017_M9_misfolding_acc; PAS_chr2-2_0021_misfolding_acc; PAS_chr2-2_0035_misfolding_acc; PAS_chr2-2_0036_M9_misfolding_acc; PAS_chr2-2_0039_M9_misfolding_acc; PAS_chr2-2_0044_misfolding_acc; PAS_chr2-2_0048_DSB_OG_M1_misfolding_acc; PAS_chr2-2_0063_misfolding_acc; PAS_chr2-2_0065_misfolding_acc; PAS_chr2-2_0076_M9_misfolding_acc; PAS_chr2-2_0084_OG_M1_M9_misfolding_acc; PAS_chr2-2_0092_misfolding_acc; PAS_chr2-2_0094_OG_M1_misfolding_acc; PAS_chr2-2_0101_misfolding_acc; PAS_chr2-2_0105_OG_M1_misfolding_acc; PAS_chr2-2_0107_M9_misfolding_acc; PAS_chr2-2_0125_OG_M1_misfolding_acc; PAS_chr2-2_0160_GPI_G6_M9_misfolding_acc; PAS_chr2-2_0169_misfolding_acc; PAS_chr2-2_0193_M9_misfolding_acc; PAS_chr2-2_0201_M9_misfolding_acc; PAS_chr2-2_0220_OG_M1_misfolding_acc; PAS_chr2-2_0230_OG_M1_M9_misfolding_acc; PAS_chr2-2_0252_misfolding_acc; PAS_chr2-2_0266_misfolding_acc; PAS_chr2-2_0286_M9_misfolding_acc.

Boundary reactions, endoplasmic reticulum, leaves the system: PAS_chr2-2_0290_M9_misfolding_acc; PAS_chr2-2_0293_OG_M1_misfolding_acc; PAS_chr2-2_0330_M9_misfolding_acc; PAS_chr2-2_0346_GPI_G6_misfolding_acc; PAS_chr2-2_0355_misfolding_acc; PAS_chr2-2_0357_misfolding_acc; PAS_chr2-2_0391_M9_misfolding_acc; PAS_chr2-2_0481_OG_M1_M9_misfolding_acc; PAS_chr3_0018_OG_M1_M9_misfolding_acc; PAS_chr3_0022_OG_M1_M9_misfolding_acc; PAS_chr3_0024_M9_misfolding_acc; PAS_chr3_0036_M9_misfolding_acc; PAS_chr3_0040_misfolding_acc; PAS_chr3_0053_OG_M1_M9_misfolding_acc; PAS_chr3_0072_misfolding_acc; PAS_chr3_0073_OG_M1_misfolding_acc; PAS_chr3_0099_OG_M1_misfolding_acc; PAS_chr3_0107_OG_M1_misfolding_acc; PAS_chr3_0124_OG_M1_M9_misfolding_acc; PAS_chr3_0177_misfolding_acc; PAS_chr3_0184_OG_M1_M9_misfolding_acc; PAS_chr3_0198_misfolding_acc; PAS_chr3_0215_misfolding_acc; PAS_chr3_0218_misfolding_acc; PAS_chr3_0222_OG_M1_misfolding_acc; PAS_chr3_0236_misfolding_acc; PAS_chr3_0252_M9_misfolding_acc; PAS_chr3_0271_misfolding_acc; PAS_chr3_0282_misfolding_acc; PAS_chr3_0291_GPI_G6_misfolding_acc; PAS_chr3_0305_misfolding_acc; PAS_chr3_0306_GPI_G6_misfolding_acc; PAS_chr3_0317_OG_M1_misfolding_acc; PAS_chr3_0357_M9_misfolding_acc; PAS_chr3_0368_OG_M1_M9_misfolding_acc; PAS_chr3_0369_GPI_G6_misfolding_acc; PAS_chr3_0371_M9_misfolding_acc; PAS_chr3_0386_misfolding_acc; PAS_chr3_0409_OG_M1_misfolding_acc; PAS_chr3_0425_M9_misfolding_acc; PAS_chr3_0428_DSB_misfolding_acc; PAS_chr3_0440_M9_misfolding_acc; PAS_chr3_0454_OG_M1_M9_misfolding_acc; PAS_chr3_0467_GPI_G6_M9_misfolding_acc; PAS_chr3_0489_misfolding_acc; PAS_chr3_0507_M9_misfolding_acc; PAS_chr3_0511_M9_misfolding_acc; PAS_chr3_0535_M9_misfolding_acc; PAS_chr3_0552_M9_misfolding_acc; PAS_chr3_0561_M9_misfolding_acc; PAS_chr3_0579_M9_misfolding_acc; PAS_chr3_0597_misfolding_acc; PAS_chr3_0602_misfolding_acc; PAS_chr3_0620_misfolding_acc; PAS_chr3_0649_M9_misfolding_acc; PAS_chr3_0674_M9_misfolding_acc; PAS_chr3_0733_OG_M1_M9_misfolding_acc; PAS_chr3_0735_misfolding_acc; PAS_chr3_0741_M9_misfolding_acc; PAS_chr3_0745_DSB_misfolding_acc; PAS_chr3_0756_M9_misfolding_acc; PAS_chr3_0763_misfolding_acc; PAS_chr3_0769_OG_M1_M9_misfolding_acc; PAS_chr3_0821_misfolding_acc; PAS_chr3_0822_M9_misfolding_acc; PAS_chr3_0859_misfolding_acc; PAS_chr3_0882_M9_misfolding_acc; PAS_chr3_0891_misfolding_acc; PAS_chr3_0907_OG_M1_misfolding_acc; PAS_chr3_0911_OG_M1_misfolding_acc; PAS_chr3_0916_M9_misfolding_acc; PAS_chr3_0922_M9_misfolding_acc; PAS_chr3_0929_M9_misfolding_acc; PAS_chr3_0939_misfolding_acc; PAS_chr3_0944_OG_M1_misfolding_acc; PAS_chr3_0957_misfolding_acc; PAS_chr3_0999_OG_M1_M9_misfolding_acc; PAS_chr3_1011_DSB_misfolding_acc; PAS_chr3_1033_OG_M1_misfolding_acc; PAS_chr3_1040_misfolding_acc; PAS_chr3_1093_M9_misfolding_acc; PAS_chr3_1099_M9_misfolding_acc; PAS_chr3_1127_M9_misfolding_acc; PAS_chr3_1142_misfolding_acc; PAS_chr3_1162_misfolding_acc; PAS_chr3_1201_misfolding_acc; PAS_chr3_1236_GPI_G6_misfolding_acc; PAS_chr3_1250_misfolding_acc; PAS_chr4_0005_M9_misfolding_acc; PAS_chr4_0008_M9_misfolding_acc; PAS_chr4_0021_M9_misfolding_acc; PAS_chr4_0052_M9_misfolding_acc; PAS_chr4_0055_misfolding_acc; PAS_chr4_0063_M9_misfolding_acc; PAS_chr4_0111_M9_misfolding_acc; PAS_chr4_0149_M9_misfolding_acc; PAS_chr4_0153_GPI_G6_M9_misfolding_acc; PAS_chr4_0198_M9_misfolding_acc; PAS_chr4_0254_M9_misfolding_acc; PAS_chr4_0259_misfolding_acc; PAS_chr4_0264_misfolding_acc; PAS_chr4_0283_M9_misfolding_acc; PAS_chr4_0284_DSB_misfolding_acc; PAS_chr4_0287_M9_misfolding_acc; PAS_chr4_0342_M9_misfolding_acc; PAS_chr4_0347_misfolding_acc; PAS_chr4_0355_DSB_misfolding_acc; PAS_chr4_0368_misfolding_acc; PAS_chr4_0398_misfolding_acc; PAS_chr4_0422_DSB_M9_misfolding_acc; PAS_chr4_0439_OG_M1_misfolding_acc; PAS_chr4_0450_M9_misfolding_acc; PAS_chr4_0451_M9_misfolding_acc; PAS_chr4_0465_M9_misfolding_acc; PAS_chr4_0471_M9_misfolding_acc; PAS_chr4_0488_M9_misfolding_acc; PAS_chr4_0508_M9_misfolding_acc; PAS_chr4_0514_M9_misfolding_acc; PAS_chr4_0544_M9_misfolding_acc; PAS_chr4_0579_M9_misfolding_acc; PAS_chr4_0598_misfolding_acc; PAS_chr4_0610_GPI_G6_misfolding_acc; PAS_chr4_0621_M9_misfolding_acc; PAS_chr4_0652_OG_M1_M9_misfolding_acc; PAS_chr4_0662_OG_M1_M9_misfolding_acc; PAS_chr4_0692_M9_misfolding_acc; PAS_chr4_0712_OG_M1_misfolding_acc; PAS_chr4_0732_M9_misfolding_acc; PAS_chr4_0737_OG_M1_M9_misfolding_acc; PAS_chr4_0743_M9_misfolding_acc; PAS_chr4_0777_M9_misfolding_acc; PAS_chr4_0780_misfolding_acc; PAS_chr4_0784_M9_misfolding_acc; PAS_chr4_0806_M9_misfolding_acc; PAS_chr4_0830_OG_M1_M9_misfolding_acc; PAS_chr4_0836_misfolding_acc; PAS_chr4_0840_misfolding_acc; PAS_chr4_0874_misfolding_acc; PAS_chr4_0877_M9_misfolding_acc; PAS_chr4_0953_GPI_G6_misfolding_acc; PAS_chr4_0994_M9_misfolding_acc; sec_BIP_NEFS_complex; sec_PDI1_ERV2_Ero1p_complex; sec_Pdi1p_complex; sec_Mnl1p_Pdi1p_complex; sec_pdi1p_ero1p_complex; sec_acc_Kar2p_complex; AT250_GQ_6800866_misfolding; AT250_GQ_6805290_M9_misfolding_acc; PAS_FragB_0027_M9_misfolding_acc.

Boundary reactions, endoplasmic reticulum, leaves the system: PAS_FragB_0071_misfolding_acc; PAS_chr1-1_0011_DSB_misfolding_acc; PAS_chr1-1_0023_misfolding_acc; PAS_chr1-1_0035_misfolding_acc; PAS_chr1-1_0084_OG_M1_misfolding_acc; PAS_chr1-1_0123_OG_M1_M9_misfolding_acc; PAS_chr1-1_0237_misfolding_acc; PAS_chr1-1_0437_GPI_G6_misfolding_acc; PAS_chr1-1_0491_OG_M1_misfolding_acc; PAS_chr1-3_0080_misfolding_acc; PAS_chr1-3_0091_M9_misfolding_acc; PAS_chr1-3_0161_GPI_G6_M9_misfolding_acc; PAS_chr1-3_0202_OG_M1_misfolding_acc; PAS_chr1-3_0209_GPI_G6_misfolding_acc; PAS_chr1-3_0236_M9_misfolding_acc; PAS_chr1-4_0037_M9_misfolding_acc; PAS_chr1-4_0629_OG_M1_M9_misfolding_acc; PAS_chr2-1_0287_OG_M1_M9_misfolding_acc; PAS_chr2-1_0379_M9_misfolding_acc; PAS_chr2-1_0417_OG_M1_M9_misfolding_acc; PAS_chr2-1_0433_misfolding_acc; PAS_chr2-1_0546_misfolding_acc; PAS_chr2-1_0564_misfolding_acc; PAS_chr2-1_0572_M9_misfolding_acc; PAS_chr2-1_0589_M9_misfolding_acc; PAS_chr2-1_0633_misfolding_acc; PAS_chr2-1_0636_M9_misfolding_acc; PAS_chr2-1_0644_misfolding_acc; PAS_chr2-1_0699_M9_misfolding_acc; PAS_chr2-1_0772_M9_misfolding_acc; PAS_chr2-2_0087_misfolding_acc; PAS_chr2-2_0114_misfolding_acc; PAS_chr2-2_0180_M9_misfolding_acc; PAS_chr2-2_0185_misfolding_acc; PAS_chr2-2_0210_misfolding_acc; PAS_chr2-2_0224_OG_M1_misfolding_acc; PAS_chr2-2_0350_GPI_G6_OG_M1_misfolding_acc; PAS_chr2-2_0427_misfolding_acc; PAS_chr2-2_0453_misfolding_acc; PAS_chr2-2_0475_misfolding_acc; PAS_chr3_0197_M9_misfolding_acc; PAS_chr3_0338_DSB_M9_misfolding_acc; PAS_chr3_0343_DSB_M9_misfolding_acc; PAS_chr3_0370_M9_misfolding_acc; PAS_chr3_0475_M9_misfolding_acc; PAS_chr3_0483_M9_misfolding_acc; PAS_chr3_0515_M9_misfolding_acc; PAS_chr3_0685_misfolding_acc; PAS_chr3_0787_OG_M1_M9_misfolding_acc; PAS_chr3_1014_misfolding_acc; PAS_chr3_1018_OG_M1_M9_misfolding_acc; PAS_chr3_1259_M9_misfolding_acc; PAS_chr4_0103_misfolding_acc; PAS_chr4_0156_OG_M1_misfolding_acc; PAS_chr4_0261_GPI_G6_M9_misfolding_acc; PAS_chr4_0395_OG_M1_M9_misfolding_acc; PAS_chr4_0403_misfolding_acc; PAS_chr4_0606_OG_M1_misfolding_acc; PAS_chr4_0775_misfolding_acc; PAS_chr4_0844_DSB_misfolding_acc; PAS_chr1-4_0490_misfolding_acc; PAS_chr3_0290_OG_M1_M9_misfolding_acc; dummyER_DSB_GPI_G6_OG_M1_M9_misfolding_acc; PAS_chr1_Amylase_DSB_M9_misfolding_acc.

Boundary reactions, vacuolar membrane, leaves the system: PAS_chr1-1_0221_misfolding; PAS_chr1-1_0266_misfolding; PAS_chr1-3_0206_misfolding; PAS_chr1-4_0570_misfolding; PAS_chr2-1_0351_misfolding; PAS_chr2-1_0649_misfolding; PAS_chr2-1_0668_misfolding; PAS_chr2-1_0756_misfolding; PAS_chr2-1_0813_misfolding; PAS_chr2-2_0276_misfolding; PAS_chr2-2_0343_misfolding; PAS_chr2-2_0420_misfolding; PAS_chr3_0141_misfolding; PAS_chr3_0226_misfolding; PAS_chr3_0295_misfolding; PAS_chr3_0495_misfolding; PAS_chr3_0519_misfolding; PAS_chr4_0011_misfolding; PAS_chr4_0337_misfolding; PAS_chr4_0674_misfolding; PAS_chr4_0866_misfolding.

Boundary reactions, peroxisome, leaves the system: PAS_chr1-1_0319_misfolding; PAS_chr1-4_0304_misfolding; PAS_chr1-4_0459_misfolding; PAS_chr1-4_0538_misfolding; PAS_chr1-4_0663_misfolding; PAS_chr2-1_0146_misfolding; PAS_chr2-1_0545_misfolding; PAS_chr2-1_0776_misfolding; PAS_chr2-2_0131_misfolding; PAS_chr2-2_0272_misfolding; PAS_chr2-2_0279_misfolding; PAS_chr2-2_0338_misfolding; PAS_chr3_0225_misfolding; PAS_chr3_0578_misfolding; PAS_chr3_0868_misfolding; PAS_chr3_0975_misfolding; PAS_chr4_0152_misfolding; PAS_chr4_0821_misfolding.

Boundary reactions, vacuole, leaves the system: PAS_chr2-1_0242_misfolding; PAS_chr4_0219_misfolding; PAS_chr2-1_0039_misfolding; PAS_chr3_1167_misfolding; PAS_chr3_1229_misfolding.

Boundary reactions, endoplasmic reticulum membrane, leaves the system: sec_SRPC_complex; sec_SRC_complex; sec_SEC61C_complex; sec_SSH1C_complex; sec_SPC_complex; sec_Ssa1_Ydj1_Snl1_complex; sec_SEC61SEC63C_complex; sec_Get1_Get2_complex; sec_GPIR_complex; sec_Bst1p_complex; sec_Per1p_complex; sec_Gup1p_complex; sec_Cwh43p_Las21p_Mcd4p_complex; sec_Ted1p_complex; sec_Pmt2p_Pmt5p_Pmt1p_Pmt6p_Pmt4p_complex; sec_OSTC_complex; sec_Cwh41p_complex; sec_Rot2p_complex; sec_Mns1p_complex; sec_Kar2p_complex; sec_Ubc6p_Ubc7p_Yos9p_Hrd1p_Hrd3p_Der1p_Usa1p_complex; sec_Ubc6p_Ubc7p_Doa10p_complex; sec_Sbh1p_Sss1p_Ssh1p_Cdc48p_Ubx2p_Ufd1p_Npl4p_complex; sec_Ubc6p_Ubc7p_Hrd1p_Hrd3p_Der1p_complex; sec_Sec12p_Sar1p_Sec23p_Sec24p_Emp24p_Erp1p_Erp2p_Erv25p_Bos1p_Bet1p_complex; sec_Sec12p_Sar1p_Shl23p_Lst1p_Emp24p_Erp1p_Erp2p_Erv25p_Bos1p_Bet1p_complex; sec_Sec13p_Sec31p_Sec16p_Sed4p_Sec5p_Sec17p_complex; sec_Sec12p_Sar1p_Sec23p_Sec24p_Bet1p_Bos1p_complex; sec_Sec12p_Sar1p_Shl23p_Lst1p_Bet1p_Bos1p_complex; sec_Sec12p_Sar1p_Sec23p_Sec24p_Erv29p_Bet1p_Bos1p_complex; sec_Sec12p_Sar1p_Shl23p_Lst1p_Erv29p_Bet1p_Bos1p_complex; AT250_GQ_6804378_misfolding.

Boundary reactions, Golgi membrane, leaves the system: sec_Ypt1p_Uso1p_Bet3p_Bet5p_Trs20p_Trs23p_Trs31p_Trs33p_complex; sec_MPOLI_complex; sec_MPoLII_complex; sec_KTR_complex; sec_Mnn2pA_complex; sec_Mnn2pB_complex; sec_Mnn2pC_complex; sec_Arf1p_Gea2p_Rer1p_Erd2p_Cop1p_Sec26p_Sec27p_Sec21p_Ret2p_Sec28p_Ret3p_complex; sec_Rer1p_Ret2p_Cop1p_Sec27p_Sec21p_Bet1p_complex.

Boundary reactions, Golgi, leaves the system: sec_Och1p_complex.